# Metabolic pathways - Citrobacter arsenatis (part 8 of 10)
KEGG pathway cars01100
Organism: Citrobacter arsenatis (Prokaryotes > Bacteria > Enterobacteria > Citrobacter)
Projected from a reference pathway through KEGG orthologs, so not all of it need apply to this organism.

[Further reactions]
  D-Fructose 1-phosphate <=> D-Fructose 1,6-bisphosphate. ATP + D-Fructose 1-phosphate <=> ADP + D-Fructose 1,6-bisphosphate (R13203, EC 2.7.1.56). Catalysed by 1-phosphofructokinase: fruK (E1B03_17800).
  D-Mannose <=> D-Mannose 6-phosphate. Protein N(pi)-phospho-L-histidine + D-Mannose <=> Protein histidine + D-Mannose 6-phosphate (R02630, EC 2.7.1.191). Catalysed by mannose PTS system EIIA component: E1B03_04685; mannose PTS system EIIAB component: manX (E1B03_15765); mannose PTS system EIIC component: E1B03_04675, E1B03_15770; mannose PTS system EIID component: E1B03_15775.
  D-Fructose <=> D-Fructose 1-phosphate. Protein N(pi)-phospho-L-histidine + D-Fructose <=> Protein histidine + D-Fructose 1-phosphate (R03232, EC 2.7.1.202). Catalysed by fructose PTS system EIIA component: E1B03_25765; fructose PTS system EIIB component: E1B03_25760; fructose PTS system EIIBC or EIIC component: fruA (E1B03_17795), E1B03_25755.
  alpha-D-Glucose <=> beta-D-Glucose (R01602, EC 5.1.3.3). Catalysed by aldose 1-epimerase: E1B03_01765, galM, E1B03_19685.
  beta-D-Glucose <=> beta-D-Glucose 6-phosphate. ATP + beta-D-Glucose <=> ADP + beta-D-Glucose 6-phosphate (R01600, EC 2.7.1.2). Catalysed by glucokinase: E1B03_18920.
  alpha-D-Glucose 6-phosphate <=> alpha-D-Glucose. Protein N(pi)-phospho-L-histidine + D-Glucose <=> Protein histidine + alpha-D-Glucose 6-phosphate (R02738, EC 2.7.1.199). Catalysed by sugar PTS system EIIA component: E1B03_19080; glucose PTS system EIICB or EIICBA component: ptsG (E1B03_10635); maltose/glucose PTS system EIICB component: malX (E1B03_12730), E1B03_21180.
  CTP <=> CMP. CTP + H2O <=> CMP + Diphosphate (R00515, EC 3.6.1.65, 3.6.1.9, 3.6.1.-). Catalysed by nucleoside triphosphate diphosphatase: mazG; nucleoside triphosphate pyrophosphatase: E1B03_23775; (d)CTP diphosphatase: E1B03_11705.
  CMP <=> Cytosine. CMP + H2O <=> Cytosine + D-Ribose 5-phosphate (R00510, EC 3.2.2.10). Catalysed by pyrimidine/purine-5'-nucleotide nucleosidase: ppnN.
  CMP <=> Cytidine. CMP + H2O <=> Cytidine + Orthophosphate (R00511, EC 3.1.3.5). Catalysed by 5'-nucleotidase: nagD; 5'/3'-nucleotidase: surE; 5'-nucleotidase / UDP-sugar diphosphatase: E1B03_07180.
  Cytidine <=> Uridine. Cytidine + H2O <=> Uridine + Ammonia (R01878, EC 3.5.4.5). Catalysed by cytidine deaminase: cdd (E1B03_17665).
  Uridine <=> Uracil. Uridine + H2O <=> Uracil + D-Ribose (R01080, EC 3.2.2.3, 3.2.2.8). Catalysed by pyrimidine-specific ribonucleoside hydrolase: rihA (E1B03_08385); non-specific riboncleoside hydrolase: rihC (E1B03_04655).
  Uracil <=> Cytosine. Cytosine + H2O <=> Uracil + Ammonia (R00974, EC 3.5.4.1). Catalysed by cytosine/creatinine deaminase: codA (E1B03_23630).
  Uracil <=> Pseudouridine 5'-phosphate. Uracil + D-Ribose 5-phosphate <=> Pseudouridine 5'-phosphate + H2O (R01055, EC 4.2.1.70). Catalysed by pseudouridylate synthase: E1B03_17760.
  Cytidine <=> Cytosine. Cytidine + H2O <=> Cytosine + D-Ribose (R02137, EC 3.2.2.8). Catalysed by pyrimidine-specific ribonucleoside hydrolase: rihA; non-specific riboncleoside hydrolase: rihC.
  Cytidine <=> Cytosine. Cytidine + Orthophosphate <=> Cytosine + alpha-D-Ribose 1-phosphate (R02296, EC 2.4.2.2). Catalysed by purine/pyrimidine-nucleoside phosphorylase: ppnP.
  CMP <=> Cytidine. ATP + Cytidine <=> ADP + CMP (R00513, EC 2.7.1.48). Catalysed by uridine kinase: E1B03_17135.
  CMP <=> Cytidine. UTP + Cytidine <=> UDP + CMP (R00516). Catalysed by uridine kinase: E1B03_17135.
  CMP <=> Cytidine. GTP + Cytidine <=> GDP + CMP (R00517, EC 2.7.1.48). Catalysed by uridine kinase: E1B03_17135.
  CMP <=> Cytidine. dATP + Cytidine <=> dADP + CMP (R01548). Catalysed by uridine kinase: E1B03_17135.
  CMP <=> Cytidine. dGTP + Cytidine <=> dGDP + CMP (R02091). Catalysed by uridine kinase: E1B03_17135.
  CMP <=> Cytidine. dCTP + Cytidine <=> dCDP + CMP (R02371). Catalysed by uridine kinase: E1B03_17135.
  CMP <=> Cytidine. dUTP + Cytidine <=> dUDP + CMP (R02372). Catalysed by uridine kinase: E1B03_17135.
  CDP <=> CMP. ATP + CMP <=> ADP + CDP (R00512, EC 2.7.4.25). Catalysed by CMP/dCMP kinase: E1B03_09690.
  dCTP <=> dCMP. dCTP + H2O <=> dCMP + Diphosphate (R01668, EC 3.6.1.65). Catalysed by (d)CTP diphosphatase: E1B03_11705.
  dCTP <=> dUTP. dCTP + H2O <=> dUTP + Ammonia (R02325, EC 3.5.4.13). Catalysed by dCTP deaminase: E1B03_17130.
  dUDP <=> dUMP. ATP + dUMP <=> ADP + dUDP (R02098, EC 2.7.4.9). Catalysed by dTMP kinase: E1B03_10620.
  dUTP <=> UTP. UTP + Formate <=> dUTP + CO2 + H2O (R11635, EC 1.1.98.6). Catalysed by ribonucleoside-triphosphate reductase (formate): nrdD.
  CTP <=> dCTP. CTP + Formate <=> dCTP + CO2 + H2O (R11636, EC 1.1.98.6). Catalysed by ribonucleoside-triphosphate reductase (formate): nrdD.
  (S)-5-Amino-3-oxohexanoic acid <=> L-3-Aminobutyryl-CoA. (S)-5-Amino-3-oxohexanoic acid + Acetyl-CoA <=> L-3-Aminobutyryl-CoA + Acetoacetate (R10564, EC 2.3.1.247). Catalysed by 3-keto-5-aminohexanoate cleavage enzyme: E1B03_08745.
  D-Lysine <=> Cadaverine. D-Lysine <=> Cadaverine + CO2 (R12305, EC 4.1.1.116). Catalysed by D-ornithine/D-lysine decarboxylase: E1B03_18525.
  L-Serine <=> D-Serine (R00589, EC 5.1.1.10). Catalysed by amino-acid racemase: E1B03_21550.
  D-Serine <=> Pyruvate. D-Serine <=> Pyruvate + Ammonia (R00221, EC 4.3.1.18). Catalysed by D-serine dehydratase: dsdA (E1B03_26030).
  L-Serine <=> Dehydroalanine. L-Serine <=> Dehydroalanine + H2O (R00590, EC 4.3.1.17). Catalysed by L-serine dehydratase: sdaA, E1B03_21275, tdcG.
  L-Serine <=> 5,10-Methylenetetrahydromethanopterin. L-Serine + 5,6,7,8-Tetrahydromethanopterin <=> 5,10-Methylenetetrahydromethanopterin + Glycine + H2O (R09099, EC 2.1.2.1). Catalysed by glycine hydroxymethyltransferase: E1B03_19735.
  D-Glycerate <=> 2-Hydroxy-3-oxopropanoate. D-Glycerate + NAD+ <=> 2-Hydroxy-3-oxopropanoate + NADH + H+ (R01745, EC 1.1.1.60). Catalysed by 2-hydroxy-3-oxopropionate reductase: glxR (E1B03_07310), E1B03_23110.
  D-Glycerate <=> 2-Hydroxy-3-oxopropanoate. D-Glycerate + NADP+ <=> 2-Hydroxy-3-oxopropanoate + NADPH + H+ (R01747, EC 1.1.1.60). Catalysed by 2-hydroxy-3-oxopropionate reductase: glxR, E1B03_23110.
  Chitin <=> N-Acetyl-D-glucosamine. Chitin + H2O <=> N-Acetyl-D-glucosamine + Chitin (R01206, EC 3.2.1.14). Catalysed by chitinase: E1B03_11615.
  Chitosan <=> D-Glucosaminide. Chitosan + H2O <=> D-Glucosaminide + Chitosan (R02833, EC 3.2.1.132). Catalysed by chitosanase: E1B03_13925.
  Chitin <=> Chitobiose. Chitin + H2O <=> Chitobiose + Chitin (R02334, EC 3.2.1.14). Catalysed by chitinase: E1B03_11615.
  Chitobiose <=> N-Acetyl-D-glucosamine. Chitobiose + H2O <=> 2 N-Acetyl-D-glucosamine (R00022, EC 3.2.1.52). Catalysed by beta-N-acetylhexosaminidase: nagZ (E1B03_10755).
  Uroporphyrinogen I <=> Coproporphyrinogen I. Uroporphyrinogen I <=> Coproporphyrinogen I + 4 CO2 (R04972, EC 4.1.1.37). Catalysed by uroporphyrinogen decarboxylase: hemE.
  Heme <=> Heme O. Heme + H2O + trans,trans-Farnesyl diphosphate <=> Heme O + Diphosphate (R07411, EC 2.5.1.141). Catalysed by heme o synthase: cyoE (E1B03_06870).
  Hydroxyproline <=> L-1-Pyrroline-3-hydroxy-5-carboxylate. Hydroxyproline + NAD+ <=> L-1-Pyrroline-3-hydroxy-5-carboxylate + NADH + H+ (R03291, EC 1.5.1.2). Catalysed by pyrroline-5-carboxylate reductase: proC.
  Hydroxyproline <=> L-1-Pyrroline-3-hydroxy-5-carboxylate. Hydroxyproline + NADP+ <=> L-1-Pyrroline-3-hydroxy-5-carboxylate + NADPH + H+ (R03293, EC 1.5.1.2). Catalysed by pyrroline-5-carboxylate reductase: proC.
  alpha-D-Ribose 1-phosphate <=> D-Ribose 5-phosphate (R01057, EC 5.4.2.2, 5.4.2.7). Catalysed by phosphoglucomutase: E1B03_08580; phosphopentomutase: deoB (E1B03_04435).
  UMP <=> UTP. UTP + H2O <=> UMP + Diphosphate (R00662, EC 3.6.1.9, 3.6.1.-). Catalysed by nucleoside triphosphate diphosphatase: mazG; nucleoside triphosphate pyrophosphatase: E1B03_23775.
  UMP <=> Uridine. UMP + H2O <=> Uridine + Orthophosphate (R00963, EC 3.1.3.5). Catalysed by 5'-nucleotidase: nagD; 5'/3'-nucleotidase: surE; 5'-nucleotidase / UDP-sugar diphosphatase: E1B03_07180.
  UMP <=> Uracil. UMP + Diphosphate <=> Uracil + 5-Phospho-alpha-D-ribose 1-diphosphate (R00966, EC 2.4.2.9). Catalysed by uracil phosphoribosyltransferase: E1B03_19415.
  UMP <=> Uridine. UTP + Uridine <=> UDP + UMP (R00967). Catalysed by uridine kinase: E1B03_17135.
  UMP <=> Uridine. GTP + Uridine <=> GDP + UMP (R00968, EC 2.7.1.48). Catalysed by uridine kinase: E1B03_17135.
  UMP <=> Uridine. ITP + Uridine <=> IDP + UMP (R00970). Catalysed by uridine kinase: E1B03_17135.
  UMP <=> Uridine. dGTP + Uridine <=> dGDP + UMP (R01880). Catalysed by uridine kinase: E1B03_17135.
  UMP <=> Uridine. dTTP + Uridine <=> dTDP + UMP (R02097). Catalysed by uridine kinase: E1B03_17135.
  UMP <=> Uridine. dCTP + Uridine <=> dCDP + UMP (R02327). Catalysed by uridine kinase: E1B03_17135.
  UMP <=> Uridine. dUTP + Uridine <=> dUDP + UMP (R02332). Catalysed by uridine kinase: E1B03_17135.
  UMP <=> Uracil. UMP + H2O <=> Uracil + D-Ribose 5-phosphate (R12955, EC 3.2.2.10). Catalysed by pyrimidine/purine-5'-nucleotide nucleosidase: ppnN.
  Riboflavin <=> FMN. FMN + H2O <=> Riboflavin + Orthophosphate (R00548, EC 3.1.3.102, 3.1.3.2). Catalysed by acid phosphatase (class B): aphA (E1B03_02735); FMN hydrolase / 5-amino-6-(5-phospho-D-ribitylamino)uracil phosphatase: E1B03_09435; FMN hydrolase / 5-amino-6-(5-phospho-D-ribitylamino)uracil phosphatase: yigB.
  Thiamin diphosphate <=> Thiamin monophosphate. Thiamin diphosphate + H2O <=> Thiamin monophosphate + Orthophosphate (R00615, EC 3.6.1.-). Catalysed by ribosome biogenesis GTPase / thiamine phosphate phosphatase: rsgA.
  Thiamin diphosphate <=> Thiamin triphosphate. Thiamin diphosphate + ADP <=> Thiamin triphosphate + AMP (R11319, EC 2.7.4.3). Catalysed by adenylate kinase: E1B03_07150.
  Inositol 1-phosphate <=> myo-Inositol. Inositol 1-phosphate + H2O <=> myo-Inositol + Orthophosphate (R01185, EC 3.1.3.25). Catalysed by myo-inositol-1(or 4)-monophosphatase: suhB.
  myo-Inositol <=> 2,4,6/3,5-Pentahydroxycyclohexanone. myo-Inositol + NAD+ <=> 2,4,6/3,5-Pentahydroxycyclohexanone + NADH + H+ (R01183, EC 1.1.1.18). Catalysed by myo-inositol 2-dehydrogenase / D-chiro-inositol 1-dehydrogenase: iolG (E1B03_20200).
  2,4,6/3,5-Pentahydroxycyclohexanone <=> 3D-3,5/4-Trihydroxycyclohexane-1,2-dione. 2,4,6/3,5-Pentahydroxycyclohexanone <=> 3D-3,5/4-Trihydroxycyclohexane-1,2-dione + H2O (R02782, EC 4.2.1.44). Catalysed by inosose dehydratase: iolE (E1B03_20170).
  3D-3,5/4-Trihydroxycyclohexane-1,2-dione <=> 5-Deoxy-D-glucuronate. 3D-3,5/4-Trihydroxycyclohexane-1,2-dione + H2O <=> 5-Deoxy-D-glucuronate (R08603, EC 3.7.1.22). Catalysed by 3D-(3,5/4)-trihydroxycyclohexane-1,2-dione acylhydrolase (decyclizing): iolD (E1B03_20205).
  5-Deoxy-D-glucuronate <=> 2-Deoxy-5-keto-D-gluconic acid (R08503, EC 5.3.1.30). Catalysed by 5-deoxy-glucuronate isomerase: iolB (E1B03_20165).
  Menaquinone <=> Menaquinol. Menaquinone + H+ + NADH <=> Menaquinol + NAD+ (R02964, EC 1.6.5.2). Catalysed by NAD(P)H dehydrogenase (quinone): wrbA (E1B03_10210); NAD(P)H dehydrogenase (quinone): E1B03_03600.
  2-Polyprenyl-6-methoxyphenol <=> 2-Polyprenyl-6-methoxy-1,4-benzoquinone. 2-Polyprenyl-6-methoxyphenol + Oxygen <=> 2-Polyprenyl-6-methoxy-1,4-benzoquinone + H2O (R08773, EC 1.14.13.-). Catalysed by 2-octaprenyl-6-methoxyphenol hydroxylase: ubiH.
  2-Polyprenyl-6-methoxy-1,4-benzoquinone <=> 2-Polyprenyl-3-methyl-6-methoxy-1,4-benzoquinone. 2-Polyprenyl-6-methoxy-1,4-benzoquinone + S-Adenosyl-L-methionine <=> 2-Polyprenyl-3-methyl-6-methoxy-1,4-benzoquinone + S-Adenosyl-L-homocysteine (R08774). Catalysed by demethylmenaquinone methyltransferase / 2-methoxy-6-polyprenyl-1,4-benzoquinol methylase: ubiE.
  2-Polyprenyl-3-methyl-6-methoxy-1,4-benzoquinone <=> 2-Polyprenyl-3-methyl-5-hydroxy-6-methoxy-1,4-benzoquinone. 2-Polyprenyl-3-methyl-6-methoxy-1,4-benzoquinone + Reduced acceptor + Oxygen <=> 2-Polyprenyl-3-methyl-5-hydroxy-6-methoxy-1,4-benzoquinone + Acceptor + H2O (R08775, EC 1.14.13.-). Catalysed by 3-demethoxyubiquinol 3-hydroxylase: ubiF.
  Links Ubiquinol and Ubiquinone. 2 Ubiquinol + Oxygen + 4 H+ <=> 2 Ubiquinone + 2 H2O + 4 H+ (R11325, EC 7.1.1.7). Catalysed by cytochrome bd ubiquinol oxidase subunit I: appC (E1B03_06200), cydA (E1B03_08835), E1B03_13675; cytochrome bd ubiquinol oxidase subunit II: E1B03_06195, E1B03_08840, cydB (E1B03_13680).
  Links Ubiquinol and Ubiquinone. 2 Ubiquinol + Oxygen + 8 H+ <=> 2 Ubiquinone + 2 H2O + 8 H+ (R11335, EC 7.1.1.3). Catalysed by cytochrome o ubiquinol oxidase subunit II: E1B03_06890; cytochrome o ubiquinol oxidase subunit I: E1B03_06885.
  L-Homocysteine <=> L-Methionine. S-Methyl-L-methionine + L-Homocysteine <=> 2 L-Methionine (R11063, EC 2.1.1.10). Catalysed by homocysteine S-methyltransferase: mmuM (E1B03_06480).
  meso-2,6-Diaminoheptanedioate <=> UDP-N-acetylmuramoyl-L-alanyl-gamma-D-glutamyl-meso-2,6-diaminopimelate. ATP + UDP-N-acetylmuramoyl-L-alanyl-D-glutamate + meso-2,6-Diaminoheptanedioate <=> ADP + Orthophosphate + UDP-N-acetylmuramoyl-L-alanyl-gamma-D-glutamyl-meso-2,6-diaminopimelate (R02788, EC 6.3.2.13). Catalysed by UDP-N-acetylmuramoyl-L-alanyl-D-glutamate--2,6-diaminopimelate ligase: murE (E1B03_04970).
  UDP-N-acetylmuramoyl-L-alanyl-gamma-D-glutamyl-meso-2,6-diaminopimelate <=> UDP-N-acetylmuramoyl-L-alanyl-D-glutamyl-6-carboxy-L-lysyl-D-alanyl-D-alanine. ATP + UDP-N-acetylmuramoyl-L-alanyl-gamma-D-glutamyl-meso-2,6-diaminopimelate + D-Alanyl-D-alanine <=> ADP + Orthophosphate + UDP-N-acetylmuramoyl-L-alanyl-D-glutamyl-6-carboxy-L-lysyl-D-alanyl-D-alanine (R04617, EC 6.3.2.10). Catalysed by UDP-N-acetylmuramoyl-tripeptide--D-alanyl-D-alanine ligase: murF (E1B03_04975).
  UDP-N-acetylmuramoyl-L-alanyl-D-glutamyl-6-carboxy-L-lysyl-D-alanyl-D-alanine <=> Undecaprenyl-diphospho-N-acetylmuramoyl-L-alanyl-D-glutamyl-meso-2,6-diaminopimeloyl-D-alanyl-D-alanine. UDP-N-acetylmuramoyl-L-alanyl-D-glutamyl-6-carboxy-L-lysyl-D-alanyl-D-alanine + di-trans,poly-cis-Undecaprenyl phosphate <=> UMP + Undecaprenyl-diphospho-N-acetylmuramoyl-L-alanyl-D-glutamyl-meso-2,6-diaminopimeloyl-D-alanyl-D-alanine (R05630, EC 2.7.8.13). Catalysed by phospho-N-acetylmuramoyl-pentapeptide-transferase: mraY (E1B03_04980).
  Undecaprenyl-diphospho-N-acetylmuramoyl-L-alanyl-D-glutamyl-meso-2,6-diaminopimeloyl-D-alanyl-D-alanine <=> Undecaprenyl-diphospho-N-acetylmuramoyl-(N-acetylglucosamine)-L-alanyl-D-glutamyl-meso-2,6-diaminopimeloyl-D-alanyl-D-alanine. Undecaprenyl-diphospho-N-acetylmuramoyl-L-alanyl-D-glutamyl-meso-2,6-diaminopimeloyl-D-alanyl-D-alanine + UDP-N-acetyl-alpha-D-glucosamine <=> Undecaprenyl-diphospho-N-acetylmuramoyl-(N-acetylglucosamine)-L-alanyl-D-glutamyl-meso-2,6-diaminopimeloyl-D-alanyl-D-alanine + UDP (R05032, EC 2.4.1.227). Catalysed by UDP-N-acetylglucosamine--N-acetylmuramyl-(pentapeptide) pyrophosphoryl-undecaprenol N-acetylglucosamine transferase: murG (E1B03_04995).
  UDP-glucose <=> D-Glucose 1-phosphate. UDP-glucose + H2O <=> UMP + D-Glucose 1-phosphate (R00287, EC 3.6.1.9). Catalysed by nucleoside triphosphate diphosphatase: mazG.
  Sucrose <=> D-Glucose + D-Fructose. Sucrose + H2O <=> D-Fructose + D-Glucose (R00801, EC 3.2.1.20, 3.2.1.26). Catalysed by alpha-glucosidase: malZ (E1B03_06685); beta-fructofuranosidase: E1B03_06100, E1B03_06110.
  alpha,alpha-Trehalose <=> D-Glucose. alpha,alpha-Trehalose + H2O <=> 2 D-Glucose (R00010, EC 3.2.1.28). Catalysed by alpha,alpha-trehalase: E1B03_15270, treF (E1B03_25020).
  UDP-glucose <=> alpha,alpha'-Trehalose 6-phosphate. UDP-glucose + alpha-D-Glucose 6-phosphate <=> UDP + alpha,alpha'-Trehalose 6-phosphate (R02737, EC 2.4.1.15). Catalysed by trehalose 6-phosphate synthase: otsA (E1B03_16175).
  alpha,alpha'-Trehalose 6-phosphate <=> D-Glucose. H2O + alpha,alpha'-Trehalose 6-phosphate <=> D-Glucose + D-Glucose 6-phosphate (R00837, EC 3.2.1.93). Catalysed by trehalose-6-phosphate hydrolase: treC (E1B03_03820).
  alpha,alpha'-Trehalose 6-phosphate <=> alpha,alpha-Trehalose. alpha,alpha'-Trehalose 6-phosphate + H2O <=> alpha,alpha-Trehalose + Orthophosphate (R02778, EC 3.1.3.12). Catalysed by trehalose 6-phosphate phosphatase: otsB (E1B03_16180).
  Cellobiose <=> D-Glucose. Cellobiose + H2O <=> 2 D-Glucose (R00306, EC 3.2.1.21). Catalysed by beta-glucosidase: E1B03_12090, bglX.
  Cellodextrin <=> Cellobiose. Cellodextrin + (n-2) H2O <=> (n-2) D-Glucose + Cellobiose (R02887, EC 3.2.1.21). Catalysed by beta-glucosidase: E1B03_12090, bglX.
  beta-D-Glucoside <=> D-Glucose. beta-D-Glucoside + H2O <=> D-Glucose + ROH (R03527, EC 3.2.1.21). Catalysed by beta-glucosidase: E1B03_12090, bglX.
  D-Glucarate <=> 5-Dehydro-4-deoxy-D-glucarate. D-Glucarate <=> 5-Dehydro-4-deoxy-D-glucarate + H2O (R02752, EC 4.2.1.40). Catalysed by glucarate dehydratase: gudD (E1B03_21225).
  5-Dehydro-4-deoxy-D-glucarate <=> 2-Hydroxy-3-oxopropanoate. 5-Dehydro-4-deoxy-D-glucarate <=> Pyruvate + 2-Hydroxy-3-oxopropanoate (R02754, EC 4.1.2.20). Catalysed by 2-dehydro-3-deoxyglucarate aldolase: garL.
  D-Glucarate <=> 2-Dehydro-3-deoxy-D-glucarate. D-Glucarate <=> 2-Dehydro-3-deoxy-D-glucarate + H2O (R08056, EC 4.2.1.40). Catalysed by glucarate dehydratase: gudD.
  L-Gulonate <=> D-Fructuronate. L-Gulonate + NAD+ <=> D-Fructuronate + NADH + H+ (R10848, EC 1.1.1.380). Catalysed by L-gulonate 5-dehydrogenase: E1B03_12980.
  3-Dehydro-L-gulonate <=> (4R,5S)-4,5,6-Trihydroxy-2,3-dioxohexanoate. 3-Dehydro-L-gulonate + NAD+ <=> (4R,5S)-4,5,6-Trihydroxy-2,3-dioxohexanoate + NADH + H+ (R02637, EC 1.1.1.130). Catalysed by 3-dehydro-L-gulonate 2-dehydrogenase: E1B03_25335.
  3-Dehydro-L-gulonate <=> (4R,5S)-4,5,6-Trihydroxy-2,3-dioxohexanoate. 3-Dehydro-L-gulonate + NADP+ <=> (4R,5S)-4,5,6-Trihydroxy-2,3-dioxohexanoate + NADPH + H+ (R02639, EC 1.1.1.130). Catalysed by 3-dehydro-L-gulonate 2-dehydrogenase: E1B03_25335.
  3-Dehydro-L-gulonate <=> 3-Dehydro-L-gulonate 6-phosphate. 3-Dehydro-L-gulonate + ATP <=> 3-Dehydro-L-gulonate 6-phosphate + ADP (R07127, EC 2.7.1.53). Catalysed by L-xylulokinase: E1B03_06050, E1B03_25355.
  L-Xylulose <=> L-Xylulose 5-phosphate. ATP + L-Xylulose <=> ADP + L-Xylulose 5-phosphate (R01901, EC 2.7.1.53). Catalysed by L-xylulokinase: E1B03_06050, E1B03_25355.
  L-Xylulose <=> L-Xylulose 1-phosphate. ATP + L-Xylulose <=> ADP + L-Xylulose 1-phosphate (R01902, EC 2.7.1.5). Catalysed by rhamnulokinase: rhaB (E1B03_01890).
  L-Xylulose 1-phosphate <=> Glycolaldehyde. L-Xylulose 1-phosphate <=> Glycerone phosphate + Glycolaldehyde (R01785, EC 4.1.2.19). Catalysed by rhamnulose-1-phosphate aldolase: rhaD (E1B03_01880).
  L-Arabinose <=> L-Ribulose (R01761, EC 5.3.1.4). Catalysed by L-arabinose isomerase: E1B03_01910, araA (E1B03_04855).
  O-Succinyl-L-homoserine <=> 2-Oxobutanoate. O-Succinyl-L-homoserine + H2O <=> 2-Oxobutanoate + Succinate + Ammonia (R00999, EC 2.5.1.48). Catalysed by cystathionine gamma-synthase: metB.
  O-Succinyl-L-homoserine <=> L-Homocysteine. O-Succinyl-L-homoserine + Hydrogen sulfide <=> L-Homocysteine + Succinate (R01288, EC 2.5.1.48). Catalysed by cystathionine gamma-synthase: metB.
  Indolepyruvate <=> Indole-3-acetaldehyde. Indolepyruvate <=> Indole-3-acetaldehyde + CO2 (R01974, EC 4.1.1.74). Catalysed by indolepyruvate decarboxylase: E1B03_18930.
  3-Hydroxyanthranilate <=> Cinnavalininate. 2 3-Hydroxyanthranilate + 4 Oxygen <=> Cinnavalininate + 2 Superoxide + 2 Hydrogen peroxide + 2 H+ (R02670, EC 1.11.1.21, 1.11.1.6). Catalysed by catalase: katE (E1B03_11850); catalase-peroxidase: katG.
  Nicotinate D-ribonucleotide <=> Nicotinate. Nicotinate D-ribonucleotide + Diphosphate + ADP + Orthophosphate <=> Nicotinate + 5-Phospho-alpha-D-ribose 1-diphosphate + ATP + H2O + H+ (R01724, EC 6.3.4.21). Catalysed by nicotinate phosphoribosyltransferase: pncB (E1B03_09795).
  Nicotinate <=> Nicotinamide. Nicotinamide + H2O <=> Nicotinate + Ammonia (R01268, EC 3.5.1.19). Catalysed by nicotinamidase/pyrazinamidase: pncA (E1B03_11660).
  Nicotinate D-ribonucleotide <=> Deamino-NAD+. Deamino-NAD+ + H2O <=> AMP + Nicotinate D-ribonucleotide (R03004, EC 3.6.1.22, 3.6.1.9). Catalysed by NAD+ diphosphatase: nudC (E1B03_02415); nucleoside triphosphate diphosphatase: mazG.
  Nicotinate D-ribonucleotide <=> Nicotinate D-ribonucleoside. Nicotinate D-ribonucleotide + H2O <=> Nicotinate D-ribonucleoside + Orthophosphate (R03346, EC 3.1.3.5). Catalysed by 5'-nucleotidase: nagD; 5'/3'-nucleotidase: surE; 5'-nucleotidase / UDP-sugar diphosphatase: E1B03_07180.
  Nicotinate D-ribonucleoside <=> Nicotinate. Nicotinate D-ribonucleoside + Orthophosphate <=> Nicotinate + alpha-D-Ribose 1-phosphate + H+ (R02295, EC 2.4.2.1). Catalysed by purine-nucleoside phosphorylase: xapA; purine-nucleoside phosphorylase: deoD.
  NAD+ <=> NADP+. ATP + NAD+ <=> ADP + NADP+ (R00104, EC 2.7.1.23). Catalysed by NAD+ kinase: nadK (E1B03_20075).
  NAD+ <=> NADP+. NADPH + NAD+ <=> NADP+ + NADH (R00112, EC 1.6.1.1). Catalysed by NAD(P) transhydrogenase: E1B03_02225.
  NAD+ <=> Nicotinamide. NAD+ + Histone N6-acetyl-L-lysine + H2O <=> Nicotinamide + Histone-L-lysine + O-Acetyl-ADP-ribose + H+ (R10633, EC 2.3.1.286). Catalysed by NAD-dependent protein deacetylase/lipoamidase: cobB (E1B03_10835).
  NAD+ <=> Nicotinamide. NAD+ + Protein N6-acetyl-L-lysine + H2O <=> Nicotinamide + Protein lysine + O-Acetyl-ADP-ribose + H+ (R10634, EC 2.3.1.286). Catalysed by NAD-dependent protein deacetylase/lipoamidase: cobB.
  NAD+ <=> NADP+. NADPH + NAD+ + H+ <=> NADP+ + NADH + H+ (R13176, EC 7.1.1.1). Catalysed by proton-translocating NAD(P)+ transhydrogenase subunit alpha: pntA (E1B03_12830); proton-translocating NAD(P)+ transhydrogenase subunit beta: pntB (E1B03_12835).
  dGDP <=> dGTP. dGTP + Pyruvate <=> dGDP + Phosphoenolpyruvate (R01858, EC 2.7.1.40). Catalysed by pyruvate kinase: pykF, pyk.
  dGDP <=> dGMP. ATP + dGMP <=> ADP + dGDP (R02090, EC 2.7.4.8). Catalysed by guanylate kinase: E1B03_25700.
  dCDP <=> dCMP. ATP + dCMP <=> ADP + dCDP (R01665, EC 2.7.4.25). Catalysed by CMP/dCMP kinase: E1B03_09690.
  L-Galactonate <=> D-Tagaturonate. L-Galactonate + NAD+ <=> D-Tagaturonate + NADH + H+ (R12146, EC 1.1.1.414). Catalysed by L-galactonate 5-dehydrogenase: E1B03_04280.
  L-Alanine <=> D-Alanine (R00401, EC 5.1.1.1). Catalysed by alanine racemase: alr (E1B03_02725), alr (E1B03_15330).
  Formate <=> CO2. Formate + NAD+ <=> H+ + CO2 + NADH (R00519, EC 1.17.1.9). Catalysed by formate dehydrogenase major subunit: fdnG (E1B03_01830); formate dehydrogenase iron-sulfur subunit: fdxH (E1B03_01825); formate dehydrogenase subunit gamma: fdoI (E1B03_01820).
  L-Arginine <=> D-Arginine (R00567, EC 5.1.1.10). Catalysed by amino-acid racemase: E1B03_21550.
  Indole <=> L-Tryptophan. L-Tryptophan + H2O <=> Indole + Pyruvate + Ammonia (R00673, EC 4.1.99.1). Catalysed by tryptophanase: tnaA (E1B03_16555).
  Indole <=> L-Tryptophan. L-Serine + Indole <=> L-Tryptophan + H2O (R00674, EC 4.2.1.20). Catalysed by tryptophan synthase alpha chain: trpA; tryptophan synthase beta chain: trpB.
  3-Dehydroshikimate <=> Shikimate. Shikimate + NAD+ <=> 3-Dehydroshikimate + NADH + H+ (R06847, EC 1.1.1.282). Catalysed by quinate/shikimate dehydrogenase: ydiB.
  Pyridoxal phosphate <=> Pyridoxamine phosphate. Pyridoxamine phosphate + H2O + Oxygen <=> Pyridoxal phosphate + Ammonia + Hydrogen peroxide (R00277, EC 1.4.3.5). Catalysed by pyridoxamine 5'-phosphate oxidase: pdxH.
  Pyridoxamine phosphate <=> Pyridoxamine. ATP + Pyridoxamine <=> ADP + Pyridoxamine phosphate (R02493, EC 2.7.1.35). Catalysed by pyridoxine kinase: pdxY, pdxK.
  D-Glucono-1,5-lactone <=> D-Glucose. D-Glucose + Ubiquinone <=> D-Glucono-1,5-lactone + Ubiquinol (R06620, EC 1.1.5.2). Catalysed by quinoprotein glucose dehydrogenase: E1B03_05165.
  D-Gluconic acid <=> 6-Phospho-D-gluconate. ATP + D-Gluconic acid <=> ADP + 6-Phospho-D-gluconate (R01737, EC 2.7.1.12). Catalysed by gluconokinase: idnK (E1B03_03975), gntK (E1B03_24645).
  2-Dehydro-3-deoxy-D-gluconate <=> (4S)-4,6-Dihydroxy-2,5-dioxohexanoate. 2-Dehydro-3-deoxy-D-gluconate + NAD+ <=> (4S)-4,6-Dihydroxy-2,5-dioxohexanoate + NADH + H+ (R01542, EC 1.1.1.127). Catalysed by 2-dehydro-3-deoxy-D-gluconate 5-dehydrogenase: kduD (E1B03_11870), kduD (E1B03_21570).
  O-Phospho-L-serine <=> L-Cysteine. O-Phospho-L-serine + Hydrogen sulfide <=> L-Cysteine + Orthophosphate (R07274, EC 2.5.1.47). Catalysed by cysteine synthase: E1B03_06975, cysK.
  Thiamine <=> Thiamin monophosphate. ATP + Thiamine <=> ADP + Thiamin monophosphate (R02134, EC 2.7.1.89). Catalysed by thiamine kinase: thiK (E1B03_10750).
  Thymine <=> Thymidine. Thymidine + Orthophosphate <=> Thymine + 2-Deoxy-D-ribose 1-phosphate (R01570, EC 2.4.2.2, 2.4.2.4). Catalysed by thymidine phosphorylase: deoA (E1B03_04430); purine/pyrimidine-nucleoside phosphorylase: ppnP.
  Thymidine <=> dTMP. ATP + Thymidine <=> ADP + dTMP (R01567, EC 2.7.1.21). Catalysed by thymidine kinase: E1B03_14795.
  dTTP <=> dTMP. dTTP + H2O <=> dTMP + Diphosphate (R11323, EC 3.6.1.9, 3.6.1.-). Catalysed by nucleoside triphosphate diphosphatase: mazG; nucleoside triphosphate pyrophosphatase: E1B03_23775.
  dTMP <=> Thymine. dTMP + H2O <=> Thymine + 2-Deoxy-D-ribose 1-phosphate (R12956, EC 3.2.2.10). Catalysed by pyrimidine/purine-5'-nucleotide nucleosidase: ppnN.
  Thymidine <=> dTMP. dTMP + H2O <=> Thymidine + Orthophosphate (R01569, EC 3.1.3.5, 3.1.3.89). Catalysed by 5'-nucleotidase: nagD; 5'/3'-nucleotidase: surE; 5'-deoxynucleotidase: E1B03_18390; 5'-nucleotidase / UDP-sugar diphosphatase: E1B03_07180.
  7,8-Diaminononanoate <=> 8-Amino-7-(carboxyamino)nonanoate. 7,8-Diaminononanoate + CO2 <=> 8-Amino-7-(carboxyamino)nonanoate (R12933, EC 6.3.3.3). Catalysed by dethiobiotin synthetase: bioD.
  3-Hydroxypimeloyl-CoA <=> 3-Oxopimeloyl-CoA. 3-Hydroxypimeloyl-CoA + NAD+ <=> 3-Oxopimeloyl-CoA + NADH + H+ (R05305, EC 1.1.1.35). Catalysed by 3-hydroxyacyl-CoA dehydrogenase / enoyl-CoA hydratase / 3-hydroxybutyryl-CoA epimerase: fadJ; 3-hydroxyacyl-CoA dehydrogenase / enoyl-CoA hydratase / 3-hydroxybutyryl-CoA epimerase / enoyl-CoA isomerase: fadB.
  3-Oxopimeloyl-CoA <=> Glutaryl-CoA. 3-Oxopimeloyl-CoA + CoA <=> Glutaryl-CoA + Acetyl-CoA (R05586, EC 2.3.1.16). Catalysed by acetyl-CoA acyltransferase: fadA, fadI.
  Biotin <=> Biotinyl-5'-AMP. ATP + Biotin <=> Diphosphate + Biotinyl-5'-AMP (R01074, EC 6.3.4.15). Catalysed by BirA family transcriptional regulator, biotin operon repressor / biotin---[acetyl-CoA-carboxylase] ligase: birA (E1B03_02290).
  Biotinyl-5'-AMP <=> Holo-[carboxylase]. Biotinyl-5'-AMP + Apo-[carboxylase] <=> AMP + Holo-[carboxylase] (R05145, EC 6.3.4.15). Catalysed by BirA family transcriptional regulator, biotin operon repressor / biotin---[acetyl-CoA-carboxylase] ligase: birA.
  Allantoate <=> (S)-Ureidoglycine. Allantoate + H2O <=> (S)-Ureidoglycine + Ammonia + CO2 (R02423, EC 3.5.3.9). Catalysed by allantoate deiminase: allC (E1B03_07345).
  (S)-Ureidoglycine <=> (S)-Ureidoglycolate. (S)-Ureidoglycine + H2O <=> (S)-Ureidoglycolate + Ammonia (R05554, EC 3.5.3.26). Catalysed by (S)-ureidoglycine aminohydrolase: allE (E1B03_07340).
  (S)-Ureidoglycolate <=> Urea. (S)-Ureidoglycolate <=> Glyoxylate + Urea (R00776, EC 4.3.2.3). Catalysed by ureidoglycolate lyase: allA (E1B03_07290).
  Urea <=> HCO3-. Urea + 2 H2O <=> HCO3- + 2 Ammonia (R13420, EC 3.5.1.5). Catalysed by urease subunit alpha: ureC (E1B03_15140), E1B03_18765, ureC (E1B03_22630); urease subunit beta: E1B03_15145, E1B03_18760, E1B03_22625; urease subunit gamma: ureA (E1B03_15150), E1B03_18755, E1B03_22620.
  HCO3- <=> CO2. HCO3- + H+ <=> CO2 + H2O (R10092, EC 4.2.1.1). Catalysed by carbonic anhydrase: E1B03_05175, E1B03_20290; carbonic anhydrase: E1B03_23845.
  (S)-Ureidoglycolate <=> Oxalureate. (S)-Ureidoglycolate + NAD+ <=> Oxalureate + NADH + H+ (R02935, EC 1.1.1.350). Catalysed by ureidoglycolate dehydrogenase (NAD+): allD (E1B03_07350).
  (S)-Ureidoglycolate <=> Oxalureate. (S)-Ureidoglycolate + NADP+ <=> Oxalureate + NADPH + H+ (R02936, EC 1.1.1.154). Catalysed by ureidoglycolate dehydrogenase (NAD+): allD.
  Starch <=> Dextrin. Starch <=> Dextrin + Maltose (R02112, EC 3.2.1.1). Catalysed by alpha-amylase: amyA (E1B03_16400), malS (E1B03_25310).
  Maltodextrin <=> Maltose. Maltodextrin + H2O <=> Maltose (R11262, EC 3.2.1.1). Catalysed by alpha-amylase: amyA, malS.
  Maltose <=> D-Glucose. Maltose + H2O <=> 2 D-Glucose (R00028, EC 3.2.1.20). Catalysed by alpha-glucosidase: malZ.
  Maltose <=> D-Glucose. Amylose + n D-Glucose <=> n Maltose (R05196, EC 2.4.1.25). Catalysed by 4-alpha-glucanotransferase: malQ.
  Tetrahydrobiopterin <=> 7,8-Dihydrobiopterin. Tetrahydrobiopterin + NADP+ <=> 7,8-Dihydrobiopterin + NADPH + H+ (R11765, EC 1.5.1.3). Catalysed by dihydrofolate reductase: folA.
